A KEGG organism pathway
Organism: Aspergillus oryzae (Eukaryotes > Fungi > Ascomycetes > Eurotiomycetes) (part 2 of 4)
The steps and any description are KEGG's general ones. This genome's genes are matched to them by orthology.

Reaction sequence 18
3) N5-Acetyl-N5-hydroxy-L-ornithine => Ferricrocin. 3 N5-Acetyl-N5-hydroxy-L-ornithine + 2 Glycine + L-Serine <=> Ferricrocin (R13750). Catalysed by ferricrocin synthase: unnamed protein product (AO090023000528).

Reaction sequence 19
1) Malonyl-CoA <=> Norsolorinic acid anthrone. 7 Malonyl-CoA + Hexanoyl-[acp] <=> 7 CoA + Norsolorinic acid anthrone + Acyl-carrier protein + 7 CO2 + 2 H2O (R10239, EC 2.3.1.221). Catalysed by noranthrone synthase: unnamed protein product (AO090026000009).
2) Norsolorinic acid anthrone <=> Norsolorinic acid. Norsolorinic acid anthrone + Oxygen <=> Norsolorinic acid + H2O (R10224, EC 1.13.12.20). Catalysed by noranthrone monooxygenase: unnamed protein product (AO090026000010).
3) Norsolorinic acid <=> (1'S)-Averantin. (1'S)-Averantin + NADP+ <=> Norsolorinic acid + NADPH + H+ (R10309, EC 1.1.1.349). Catalysed by norsolorinic acid ketoreductase: unnamed protein product (AO090023000875), unnamed protein product (AO090026000011), unnamed protein product (AO090038000063).
4) (1'S)-Averantin <=> (1'S,5'S)-5'-Hydroxyaverantin. (1'S)-Averantin + [Reduced NADPH---hemoprotein reductase] + Oxygen <=> (1'S,5'S)-5'-Hydroxyaverantin + [Oxidized NADPH---hemoprotein reductase] + H2O (R10317, EC 1.14.14.116). Catalysed by averantin hydroxylase: unnamed protein product (AO090026000021).
5) (1'S,5'S)-5'-Hydroxyaverantin <=> 5'-Oxoaverantin. (1'S,5'S)-5'-Hydroxyaverantin + NAD+ <=> 5'-Oxoaverantin + NADH + H+ (R10310, EC 1.1.1.352). Catalysed by 5'-hydroxyaverantin dehydrogenase: unnamed protein product (AO090026000016).
6) From the product of step 3: (1'S)-Averantin <=> (1'S,5'R)-5'-Hydroxyaverantin. (1'S)-Averantin + [Reduced NADPH---hemoprotein reductase] + Oxygen <=> (1'S,5'R)-5'-Hydroxyaverantin + [Oxidized NADPH---hemoprotein reductase] + H2O (R10318, EC 1.14.14.116). Catalysed by averantin hydroxylase: unnamed protein product.
7) (1'S,5'R)-5'-Hydroxyaverantin <=> 5'-Oxoaverantin. (1'S,5'R)-5'-Hydroxyaverantin + NAD+ <=> 5'-Oxoaverantin + NADH + H+ (R10311, EC 1.1.1.352). Catalysed by 5'-hydroxyaverantin dehydrogenase: unnamed protein product.
8) 5'-Oxoaverantin <=> (1'S,5'S)-Averufin. 5'-Oxoaverantin <=> (1'S,5'S)-Averufin + H2O (R10475, EC 4.2.1.142). Catalysed by 5'-oxoaverantin cyclase / versicolorin B synthase: unnamed protein product (AO090026000028).
9) (1'S,5'S)-Averufin <=> 1'-Hydroxyversicolorone. (1'S,5'S)-Averufin + NADPH + H+ + Oxygen <=> 1'-Hydroxyversicolorone + NADP+ + H2O (R10476). Catalysed by averufin monooxygenase: unnamed protein product (AO090026000029).
10) 1'-Hydroxyversicolorone <=> Versiconal hemiacetal acetate. 1'-Hydroxyversicolorone + NADPH + H+ + Oxygen <=> Versiconal hemiacetal acetate + NADP+ + H2O (R10477). Catalysed by hydroxyversicolorone monooxygenase: unnamed protein product (AO090026000030).
11) Versiconal hemiacetal acetate <=> Versiconal. Versiconal hemiacetal acetate + H2O <=> Versiconal + Acetate (R10401, EC 3.1.1.94). Catalysed by versiconal hemiacetal acetate esterase: unnamed protein product (AO090026000017).
12) Versiconal <=> Versicolorin B. Versiconal <=> Versicolorin B + H2O (R10402, EC 4.2.1.143). Catalysed by 5'-oxoaverantin cyclase / versicolorin B synthase: unnamed protein product.
13) Versicolorin B <=> Versicolorin A. Versicolorin B + Oxygen + NADPH + H+ <=> Versicolorin A + NADP+ + 2 H2O (R10479). Catalysed by versicolorin B desaturase: unnamed protein product (AO090026000022).
14) Versicolorin A <=> 6-Demethylsterigmatocystin (R10481). Catalysed by sterigmatocystin biosynthesis cytochrome P450 monooxygenase: unnamed protein product (AO090026000020); NADPH-dependent reductase: unnamed protein product (AO090026000019); oxidoreductase AflY: unnamed protein product (AO090026000031).
15) 6-Demethylsterigmatocystin <=> Sterigmatocystin. S-Adenosyl-L-methionine + 6-Demethylsterigmatocystin <=> S-Adenosyl-L-homocysteine + Sterigmatocystin (R03112, EC 2.1.1.109). Catalysed by demethylsterigmatocystin 6-O-methyltransferase: unnamed protein product (AO090026000025).
16) Sterigmatocystin <=> O-Methylsterigmatocystin. S-Adenosyl-L-methionine + Sterigmatocystin <=> S-Adenosyl-L-homocysteine + O-Methylsterigmatocystin (R03111, EC 2.1.1.110). Catalysed by sterigmatocystin 8-O-methyltransferase: unnamed protein product (AO090026000026).
17) O-Methylsterigmatocystin <=> Aflatoxin B1. O-Methylsterigmatocystin + 2 [Reduced NADPH---hemoprotein reductase] + 2 Oxygen <=> Aflatoxin B1 + 2 [Oxidized NADPH---hemoprotein reductase] + H2O + Methanol + CO2 (R10319, EC 1.14.14.117). Catalysed by aflatoxin B synthase: unnamed protein product (AO090026000027).

Reaction sequence 20 (genes listed for only part of it)
1) L-Glutamate <=> L-Glutamyl-tRNA(Glu). tRNA(Glu) + L-Glutamate + ATP <=> L-Glutamyl-tRNA(Glu) + Diphosphate + AMP (R05578, EC 6.1.1.17). Catalysed by glutamyl-tRNA synthetase: unnamed protein product (AO090102000234), unnamed protein product (AO090102000566).
2) L-Glutamyl-tRNA(Glu) <=> (S)-4-Amino-5-oxopentanoate. Reaction R04109. No gene is listed for this step.
3) (S)-4-Amino-5-oxopentanoate <=> 5-Aminolevulinate. 5-Aminolevulinate <=> (S)-4-Amino-5-oxopentanoate (R02272, EC 5.4.3.8). Catalysed by glutamate-1-semialdehyde 2,1-aminomutase: unnamed protein product (AO090005000392), unnamed protein product (AO090020000375).
4) 5-Aminolevulinate <=> Porphobilinogen. Reaction R00036 (unnamed protein product), as in step 2 of reaction sequence 4.
5) Porphobilinogen <=> Hydroxymethylbilane. Reaction R00084 (unnamed protein product), as in step 3 of reaction sequence 4.
6) Hydroxymethylbilane <=> Uroporphyrinogen III. Reaction R03165 (unnamed protein product), as in step 4 of reaction sequence 4.
7) Uroporphyrinogen III <=> Coproporphyrinogen III. Reaction R03197 (unnamed protein product), as in step 5 of reaction sequence 4.
8) Coproporphyrinogen III <=> Protoporphyrinogen IX. Reaction R03220 (unnamed protein product), as in step 6 of reaction sequence 4.
9) Protoporphyrinogen IX <=> Protoporphyrin. Reaction R03222 (unnamed protein product), as in step 7 of reaction sequence 4.
10) Protoporphyrin <=> Heme. Reaction R00310 (unnamed protein product), as in step 8 of reaction sequence 4.

Reaction sequence 21 (genes listed for only part of it)
1) D-Ribulose 1,5-bisphosphate <=> 2-Phosphoglycolate + 3-Phospho-D-glycerate. Reaction R03140. No gene is listed for this step.
2) 2-Phosphoglycolate <=> Glycolate. Reaction R01334. No gene is listed for this step.
3) Glycolate + Oxygen <=> Glyoxylate + Hydrogen peroxide (R00475, EC 1.1.3.15). Catalysed by (S)-2-hydroxy-acid oxidase: unnamed protein product (AO090010000623), unnamed protein product (AO090023000539), unnamed protein product (AO090026000735), unnamed protein product (AO090138000044).
4) Hydrogen peroxide <=> Oxygen. 2 Hydrogen peroxide <=> Oxygen + 2 H2O (R00009, EC 1.11.1.6). Catalysed by catalase: unnamed protein product (AO090003000380), unnamed protein product (AO090011000540), unnamed protein product (AO090020000389), unnamed protein product (AO090113000153), unnamed protein product (AO090120000068), unnamed protein product (AO090701000158).
5) From the product of step 3: Glyoxylate + L-Glutamate <=> 2-Oxoglutarate + Glycine. Glycine + 2-Oxoglutarate <=> Glyoxylate + L-Glutamate (R00372, EC 2.6.1.44). Catalysed by alanine-glyoxylate transaminase / serine-glyoxylate transaminase / serine-pyruvate transaminase: unnamed protein product (AO090012000926).
- Alternative to step 5: Glyoxylate => Glycine. L-Alanine + Glyoxylate <=> Pyruvate + Glycine (R00369, EC 2.6.1.44). Catalysed by alanine-glyoxylate transaminase / serine-glyoxylate transaminase / serine-pyruvate transaminase: unnamed protein product.
6) Glycine <=> L-Serine. 5,10-Methylenetetrahydrofolate + Glycine + H2O <=> Tetrahydrofolate + L-Serine (R00945, EC 2.1.2.1). Catalysed by glycine hydroxymethyltransferase: unnamed protein product (AO090005001302), unnamed protein product (AO090011000915).
7) L-Serine + Glyoxylate <=> Hydroxypyruvate + Glycine (R00588, EC 2.6.1.45). Catalysed by alanine-glyoxylate transaminase / serine-glyoxylate transaminase / serine-pyruvate transaminase: unnamed protein product.
8) Hydroxypyruvate <=> D-Glycerate. D-Glycerate + NAD+ <=> Hydroxypyruvate + NADH + H+ (R01388, EC 1.1.1.26). Catalysed by glyoxylate reductase: unnamed protein product (AO090003001032), unnamed protein product (AO090011000368), unnamed protein product (AO090012000231), unnamed protein product (AO090023000508).
9) D-Glycerate <=> 3-Phospho-D-glycerate. ATP + D-Glycerate <=> ADP + 3-Phospho-D-glycerate (R01514, EC 2.7.1.31). Catalysed by D-glycerate 3-kinase: unnamed protein product (AO090011000325).
10) From the product of step 7: Glycine <=> Ammonia. Glycine + Tetrahydrofolate + NAD+ <=> 5,10-Methylenetetrahydrofolate + Ammonia + CO2 + NADH + H+ (R01221, EC 1.4.1.27). Catalysed by glycine cleavage system P protein (glycine dehydrogenase): unnamed protein product (AO090011000351); dihydrolipoyl dehydrogenase: unnamed protein product (AO090011000486); glycine cleavage system T protein (aminomethyltransferase): unnamed protein product (AO090038000338); glycine cleavage system H protein: unnamed protein product (AO090001000337).

Reaction sequence 22 (genes listed for only part of it)
1) L-Glutamyl-tRNA(Glu) <=> (S)-4-Amino-5-oxopentanoate. Reaction R04109. No gene is listed for this step.
2) (S)-4-Amino-5-oxopentanoate <=> 5-Aminolevulinate. Reaction R02272 (unnamed protein product), as in step 3 of reaction sequence 20.
3) 5-Aminolevulinate <=> Porphobilinogen. Reaction R00036 (unnamed protein product), as in step 2 of reaction sequence 4.
4) Porphobilinogen <=> Hydroxymethylbilane. Reaction R00084 (unnamed protein product), as in step 3 of reaction sequence 4.
5) Hydroxymethylbilane <=> Uroporphyrinogen III. Reaction R03165 (unnamed protein product), as in step 4 of reaction sequence 4.
6) Uroporphyrinogen III <=> Precorrin 2. 2 S-Adenosyl-L-methionine + Uroporphyrinogen III <=> 2 S-Adenosyl-L-homocysteine + Precorrin 2 (R03194, EC 2.1.1.107). Catalysed by uroporphyrin-III C-methyltransferase: unnamed protein product (AO090020000339).
7) Precorrin 2 <=> Sirohydrochlorin. Precorrin 2 + NAD+ <=> Sirohydrochlorin + NADH + H+ (R03947, EC 1.3.1.76). Catalysed by precorrin-2 dehydrogenase / sirohydrochlorin ferrochelatase: unnamed protein product (AO090005000430).
8) Sirohydrochlorin <=> Siroheme. Siroheme + 2 H+ <=> Fe2+ + Sirohydrochlorin (R02864, EC 4.99.1.4). Catalysed by precorrin-2 dehydrogenase / sirohydrochlorin ferrochelatase: unnamed protein product.

Reaction sequence 23 (genes listed for only part of it)
1) GTP <=> 2,5-Diamino-6-(5-phospho-D-ribosylamino)pyrimidin-4(3H)-one. GTP + 4 H2O <=> Formate + 2,5-Diamino-6-(5-phospho-D-ribosylamino)pyrimidin-4(3H)-one + 2 Orthophosphate (R00425, EC 3.5.4.25). Catalysed by GTP cyclohydrolase II: unnamed protein product (AO090012000551).
2) 2,5-Diamino-6-(5-phospho-D-ribosylamino)pyrimidin-4(3H)-one <=> 5-Amino-6-(5'-phosphoribosylamino)uracil. Reaction R03459. No gene is listed for this step.
3) 5-Amino-6-(5'-phosphoribosylamino)uracil <=> 5-Amino-6-(5'-phospho-D-ribitylamino)uracil. Reaction R03458. No gene is listed for this step.
4) 5-Amino-6-(5'-phospho-D-ribitylamino)uracil <=> 5-Amino-6-(1-D-ribitylamino)uracil. Reaction R07280. No gene is listed for this step.
5) New starting compound: D-Ribulose 5-phosphate <=> L-3,4-Dihydroxybutan-2-one 4-phosphate. D-Ribulose 5-phosphate <=> L-3,4-Dihydroxybutan-2-one 4-phosphate + Formate (R07281, EC 4.1.99.12). Catalysed by 3,4-dihydroxy 2-butanone 4-phosphate synthase: unnamed protein product (AO090003000439).
6) 5-Amino-6-(1-D-ribitylamino)uracil + L-3,4-Dihydroxybutan-2-one 4-phosphate <=> 6,7-Dimethyl-8-(D-ribityl)lumazine. 5-Amino-6-(1-D-ribitylamino)uracil + L-3,4-Dihydroxybutan-2-one 4-phosphate <=> 6,7-Dimethyl-8-(D-ribityl)lumazine + 2 H2O + Orthophosphate (R04457, EC 2.5.1.78). Catalysed by 6,7-dimethyl-8-ribityllumazine synthase: unnamed protein product (AO090003000004).
7) 6,7-Dimethyl-8-(D-ribityl)lumazine <=> Riboflavin. 2 6,7-Dimethyl-8-(D-ribityl)lumazine <=> Riboflavin + 5-Amino-6-(1-D-ribitylamino)uracil (R00066, EC 2.5.1.9). Catalysed by riboflavin synthase: unnamed protein product (AO090001000426).
8) Riboflavin <=> FMN. ATP + Riboflavin <=> ADP + FMN (R00549, EC 2.7.1.26). Catalysed by riboflavin kinase: unnamed protein product (AO090001000701).
9) FMN <=> FAD. ATP + FMN <=> Diphosphate + FAD (R00161, EC 2.7.7.2). Catalysed by FAD synthetase: unnamed protein product (AO090023000516).

Reaction sequence 24
1) L-Valine <=> 3-Methyl-2-oxobutanoic acid. Reaction R01214 (unnamed protein product), as in step 5 of reaction sequence 2.
2) 3-Methyl-2-oxobutanoic acid <=> 2-Dehydropantoate. 5,10-Methylenetetrahydrofolate + 3-Methyl-2-oxobutanoic acid + H2O <=> Tetrahydrofolate + 2-Dehydropantoate (R01226, EC 2.1.2.11). Catalysed by 3-methyl-2-oxobutanoate hydroxymethyltransferase: unnamed protein product (AO090001000594), unnamed protein product (AO090005000300).
3) 2-Dehydropantoate <=> (R)-Pantoate. (R)-Pantoate + NADP+ <=> 2-Dehydropantoate + NADPH + H+ (R02472, EC 1.1.1.169). Catalysed by 2-dehydropantoate 2-reductase: unnamed protein product (AO090009000600), unnamed protein product (AO090020000112), unnamed protein product (AO090026000569), unnamed protein product (AO090138000010), unnamed protein product (AO090138000046).
4) New starting compound: L-Aspartate <=> beta-Alanine. L-Aspartate <=> beta-Alanine + CO2 (R00489, EC 4.1.1.15). Catalysed by glutamate decarboxylase: unnamed protein product (AO090003000666), unnamed protein product (AO090005000539), unnamed protein product (AO090005000704), unnamed protein product (AO090103000342).
5) (R)-Pantoate + beta-Alanine <=> Pantothenate. ATP + (R)-Pantoate + beta-Alanine <=> AMP + Diphosphate + Pantothenate (R02473, EC 6.3.2.1). Catalysed by pantoate--beta-alanine ligase: unnamed protein product (AO090026000745).

Reaction sequence 25 (genes listed for only part of it)
1) Ammonia <=> L-Glutamine. ATP + L-Glutamate + Ammonia <=> ADP + Orthophosphate + L-Glutamine (R00253, EC 6.3.1.2). Catalysed by glutamine synthetase: unnamed protein product (AO090009000269), unnamed protein product (AO090009000558), unnamed protein product (AO090011000308), unnamed protein product (AO090026000090).
2) L-Glutamine <=> Carbamoyl phosphate. 2 ATP + L-Glutamine + HCO3- + H2O <=> 2 ADP + Orthophosphate + L-Glutamate + Carbamoyl phosphate (R00575, EC 6.3.5.5). Catalysed by carbamoyl-phosphate synthase large subunit: unnamed protein product (AO090011000630); carbamoyl-phosphate synthase small subunit: unnamed protein product (AO090701000214); carbamoyl-phosphate synthase / aspartate carbamoyltransferase: unnamed protein product (AO090023000483).
3) Carbamoyl phosphate <=> L-Citrulline. Carbamoyl phosphate + L-Ornithine <=> Orthophosphate + L-Citrulline (R01398, EC 2.1.3.3). Catalysed by ornithine carbamoyltransferase: unnamed protein product (AO090023000856).
4) L-Citrulline <=> N-(L-Arginino)succinate. ATP + L-Citrulline + L-Aspartate <=> AMP + Diphosphate + N-(L-Arginino)succinate (R01954, EC 6.3.4.5). Catalysed by argininosuccinate synthase: unnamed protein product (AO090023000395).
5) N-(L-Arginino)succinate <=> L-Arginine. N-(L-Arginino)succinate <=> Fumarate + L-Arginine (R01086, EC 4.3.2.1). Catalysed by argininosuccinate lyase: unnamed protein product (AO090020000418).
6) L-Arginine <=> CO2 + Ammonia. Reaction R13308. No gene is listed for this step.

Reaction sequence 26 (genes listed for only part of it)
1) L-Methionine <=> S-Adenosyl-L-methionine. Orthophosphate + Diphosphate + S-Adenosyl-L-methionine <=> ATP + L-Methionine + H2O (R00177, EC 2.5.1.6). Catalysed by S-adenosylmethionine synthetase: unnamed protein product (AO090038000357), unnamed protein product (AO090102000290), unnamed protein product (AO090701000299).
2) S-Adenosyl-L-methionine <=> 1-Aminocyclopropane-1-carboxylate. S-Adenosyl-L-methionine <=> 1-Aminocyclopropane-1-carboxylate + 5'-Methylthioadenosine (R00179, EC 4.4.1.14). Catalysed by 1-aminocyclopropane-1-carboxylate synthase: unnamed protein product (AO090103000336).
3) 1-Aminocyclopropane-1-carboxylate <=> Ethylene. Reaction R07214. No gene is listed for this step.

Reaction sequence 27 (genes listed for only part of it)
1) L-Tryptophan + L-Phenylalanine <=> Cyclo(L-Trp-L-Phe) (R12413, EC 6.3.2.-). Catalysed by ditryptophenaline biosynthesis nonribosomal peptide synthase: unnamed protein product (AO090102000465).
2) Cyclo(L-Trp-L-Phe) <=> N-Methyl-cyclo(L-Trp-L-Phe). Cyclo(L-Trp-L-Phe) + S-Adenosyl-L-methionine <=> N-Methyl-cyclo(L-Trp-L-Phe) + S-Adenosyl-L-homocysteine (R12414, EC 2.1.1.-). Catalysed by ditryptophenaline biosynthesis N-methyltransferase: unnamed protein product (AO090102000466).
3) N-Methyl-cyclo(L-Trp-L-Phe) <=> (-)-Ditryptophenaline. Reaction R12415. No gene is listed for this step.

Further reactions
- Cycloartenol <=> 24-Methylidenecycloartanol. Cycloartenol + S-Adenosyl-L-methionine <=> 24-Methylidenecycloartanol + S-Adenosyl-L-homocysteine (R07481, EC 2.1.1.41). Catalysed by sterol 24-C-methyltransferase: unnamed protein product.
- Obtusifoliol <=> 4alpha-Methyl-5alpha-ergosta-8,14,24(28)-trien-3beta-ol. Obtusifoliol + 3 [Reduced NADPH---hemoprotein reductase] + 3 Oxygen <=> 4alpha-Methyl-5alpha-ergosta-8,14,24(28)-trien-3beta-ol + Formate + 3 [Oxidized NADPH---hemoprotein reductase] + 4 H2O (R05731, EC 1.14.14.154). Catalysed by sterol 14alpha-demethylase: unnamed protein product.
- 4alpha-Methyl-5alpha-ergosta-8,14,24(28)-trien-3beta-ol <=> 4alpha-Methylfecosterol. 4alpha-Methyl-5alpha-ergosta-8,14,24(28)-trien-3beta-ol + NADPH + H+ <=> 4alpha-Methylfecosterol + NADP+ (R07483, EC 1.3.1.70). Catalysed by Delta14-sterol reductase: unnamed protein product.
- 4alpha-Methylfecosterol <=> 24-Methylenelophenol (R07484, EC 5.3.3.5). Catalysed by cholestenol Delta-isomerase: unnamed protein product (AO090005001216), unnamed protein product (AO090026000084).
- Delta7-Avenasterol <=> 5-Dehydroavenasterol. Delta7-Avenasterol + 2 Ferrocytochrome b5 + Oxygen + 2 H+ <=> 5-Dehydroavenasterol + 2 Ferricytochrome b5 + 2 H2O (R07486, EC 1.14.19.20). Catalysed by Delta7-sterol 5-desaturase: unnamed protein product.
- 5-Dehydroavenasterol <=> Isofucosterol (R07487, EC 1.3.1.21). Catalysed by 7-dehydrocholesterol reductase: unnamed protein product (AO090001000167), unnamed protein product (AO090003000792), unnamed protein product (AO090010000319), unnamed protein product (AO090010000690).
- 5-Dehydroepisterol <=> 24-Methylenecholesterol (R07492, EC 1.3.1.21). Catalysed by 7-dehydrocholesterol reductase: unnamed protein product.
- OPC8-CoA <=> trans-2-Enoyl-OPC8-CoA. OPC8-CoA + FAD <=> trans-2-Enoyl-OPC8-CoA + FADH2 (R07888, EC 1.3.3.6). Catalysed by acyl-CoA oxidase: unnamed protein product (AO090005000479), unnamed protein product (AO090010000014), unnamed protein product (AO090026000762).
- 3-Oxo-OPC8-CoA <=> OPC6-CoA. OPC6-CoA + Acetyl-CoA <=> CoA + 3-Oxo-OPC8-CoA (R07891, EC 2.3.1.16). Catalysed by acetyl-CoA acyltransferase 1: unnamed protein product.
- OPC6-CoA <=> trans-2-Enoyl-OPC6-CoA. OPC6-CoA + FAD <=> trans-2-Enoyl-OPC6-CoA + FADH2 (R07892, EC 1.3.3.6). Catalysed by acyl-CoA oxidase: unnamed protein product.
- 3-Oxo-OPC6-CoA <=> OPC4-CoA. OPC4-CoA + Acetyl-CoA <=> CoA + 3-Oxo-OPC6-CoA (R07895, EC 2.3.1.16). Catalysed by acetyl-CoA acyltransferase 1: unnamed protein product.
- OPC4-CoA <=> trans-2-Enoyl-OPC4-CoA. OPC4-CoA + FAD <=> trans-2-Enoyl-OPC4-CoA + FADH2 (R07896, EC 1.3.3.6). Catalysed by acyl-CoA oxidase: unnamed protein product.
- 3-Oxo-OPC4-CoA <=> (+)-7-Isojasmonic acid CoA. (+)-7-Isojasmonic acid CoA + Acetyl-CoA <=> CoA + 3-Oxo-OPC4-CoA (R07899, EC 2.3.1.16). Catalysed by acetyl-CoA acyltransferase 1: unnamed protein product.
- L-Phenylalanine <=> trans-Cinnamate. L-Phenylalanine <=> trans-Cinnamate + Ammonia (R00697, EC 4.3.1.24). Catalysed by phenylalanine ammonia-lyase: unnamed protein product (AO090005000532), unnamed protein product (AO090011000788), unnamed protein product (AO090026000586), unnamed protein product (AO090701000601).
- 4-Coumarate <=> p-Coumaroyl-CoA. ATP + 4-Coumarate + CoA <=> AMP + Diphosphate + p-Coumaroyl-CoA (R01616, EC 6.2.1.12). Catalysed by 4-coumarate--CoA ligase: unnamed protein product (AO090012000354), unnamed protein product (AO090012000579), unnamed protein product (AO090102000033), unnamed protein product (AO090103000296).
- trans-Anhydromevalonate 5-phosphate <=> Isopentenyl phosphate. trans-Anhydromevalonate 5-phosphate <=> Isopentenyl phosphate + CO2 (R12895, EC 4.1.1.126). Catalysed by flavin prenyltransferase: unnamed protein product (AO090001000094), unnamed protein product (AO090003000423).
- 4-Hydroxybenzoate + all-trans-Polyprenyl diphosphate <=> 4-Hydroxy-3-polyprenylbenzoate. all-trans-Polyprenyl diphosphate + 4-Hydroxybenzoate <=> 4-Hydroxy-3-polyprenylbenzoate + Diphosphate (R05000, EC 2.5.1.39). Catalysed by 4-hydroxybenzoate polyprenyltransferase: unnamed protein product (AO090023001001).
- 4-Hydroxy-3-polyprenylbenzoate <=> 2-Polyprenylphenol. 2-Polyprenylphenol + CO2 <=> 4-Hydroxy-3-polyprenylbenzoate (R04985, EC 4.1.1.98). Catalysed by flavin prenyltransferase: unnamed protein product.
- 2-Methoxy-6-all-trans-polyprenyl-1,4-benzoquinol <=> 5-Methoxy-2-methyl-3-(all-trans-polyprenyl)benzene-1,4-diol. S-Adenosyl-L-methionine + 2-Methoxy-6-all-trans-polyprenyl-1,4-benzoquinol <=> S-Adenosyl-L-homocysteine + 5-Methoxy-2-methyl-3-(all-trans-polyprenyl)benzene-1,4-diol (R09737, EC 2.1.1.201). Catalysed by 2-methoxy-6-polyprenyl-1,4-benzoquinol methylase: unnamed protein product (AO090001000559).
- D-Fructose 6-phosphate <=> D-Mannose 6-phosphate. D-Mannose 6-phosphate <=> D-Fructose 6-phosphate (R00772, EC 5.3.1.8). Catalysed by mannose-6-phosphate isomerase: unnamed protein product (AO090011000454), unnamed protein product (AO090012000554), unnamed protein product (AO090023000719).
- D-Mannose 6-phosphate <=> D-Mannose 1-phosphate (R01818, EC 5.4.2.8). Catalysed by phosphomannomutase: unnamed protein product (AO090001000101); phosphomannomutase: unnamed protein product (AO090003000030).
- D-Mannose 1-phosphate <=> GDP-mannose. GTP + D-Mannose 1-phosphate <=> Diphosphate + GDP-mannose (R00885, EC 2.7.7.13). Catalysed by mannose-1-phosphate guanylyltransferase: unnamed protein product (AO090003000189), unnamed protein product (AO090003001069).
- 2-C-Methyl-D-erythritol 4-phosphate <=> 4-(Cytidine 5'-diphospho)-2-C-methyl-D-erythritol. 2-C-Methyl-D-erythritol 4-phosphate + CTP <=> 4-(Cytidine 5'-diphospho)-2-C-methyl-D-erythritol + Diphosphate (R05633, EC 2.7.7.60). Catalysed by 2-C-methyl-D-erythritol 4-phosphate cytidylyltransferase / 2-C-methyl-D-erythritol 2,4-cyclodiphosphate synthase: unnamed protein product (AO090113000049).
- 2-Phospho-4-(cytidine 5'-diphospho)-2-C-methyl-D-erythritol <=> 2-C-Methyl-D-erythritol 2,4-cyclodiphosphate. 2-Phospho-4-(cytidine 5'-diphospho)-2-C-methyl-D-erythritol <=> 2-C-Methyl-D-erythritol 2,4-cyclodiphosphate + CMP (R05637, EC 4.6.1.12). Catalysed by 2-C-methyl-D-erythritol 4-phosphate cytidylyltransferase / 2-C-methyl-D-erythritol 2,4-cyclodiphosphate synthase: unnamed protein product.
- Indoleglycerol phosphate <=> Indole. Indoleglycerol phosphate <=> Indole + D-Glyceraldehyde 3-phosphate (R02340, EC 4.2.1.20). Catalysed by tryptophan synthase beta chain: unnamed protein product.
- L-Aspartate 4-semialdehyde <=> (2S,4S)-4-Hydroxy-2,3,4,5-tetrahydrodipicolinate. L-Aspartate 4-semialdehyde + Pyruvate <=> (2S,4S)-4-Hydroxy-2,3,4,5-tetrahydrodipicolinate + H2O (R10147, EC 4.3.3.7). Catalysed by 4-hydroxy-tetrahydrodipicolinate synthase: unnamed protein product (AO090003001442).
- L-Tryptophan <=> Tryptamine. L-Tryptophan <=> Tryptamine + CO2 (R00685, EC 4.1.1.105, 4.1.1.28). Catalysed by aromatic-L-amino-acid/L-tryptophan decarboxylase: unnamed protein product (AO090038000057).
- Amylose <=> Starch (R02110, EC 2.4.1.18). Catalysed by 1,4-alpha-glucan branching enzyme: unnamed protein product (AO090010000483).
- L-Aspartate <=> (2S)-2-Nitrobutanedioate. L-Aspartate + 3 NADPH + 3 H+ + 3 Oxygen <=> (2S)-2-Nitrobutanedioate + 3 NADP+ + 4 H2O (R12907, EC 1.14.13.248). Catalysed by L-aspartate N-monooxygenase (nitrosuccinate-forming): unnamed protein product (AO090038000030).
- Lycopene <=> gamma-Carotene (R05341, EC 5.5.1.19). Catalysed by 15-cis-phytoene synthase / lycopene beta-cyclase: unnamed protein product.
- L-Tryptophan <=> 4-(3-Methylbut-2-enyl)-L-tryptophan. Dimethylallyl diphosphate + L-Tryptophan <=> Diphosphate + 4-(3-Methylbut-2-enyl)-L-tryptophan (R01657, EC 2.5.1.34). Catalysed by tryptophan 4-dimethylallyltransferase: unnamed protein product (AO090005001079).
- gamma-Carotene <=> beta-Carotene (R03824, EC 5.5.1.19). Catalysed by 15-cis-phytoene synthase / lycopene beta-cyclase: unnamed protein product.
- Malonyl-CoA <=> 6-Methylsalicylate. Acetyl-CoA + 3 Malonyl-CoA + NADPH + H+ <=> 6-Methylsalicylate + 4 CoA + 3 CO2 + NADP+ + H2O (R07253, EC 2.3.1.165). Catalysed by 6-methylsalicylic acid synthase: unnamed protein product (AO090206000074).
- L-Arogenate <=> L-Phenylalanine. L-Arogenate <=> L-Phenylalanine + H2O + CO2 (R00691, EC 4.2.1.51). Catalysed by prephenate dehydratase: unnamed protein product.
- O-Acetyl-L-serine + Hydrogen sulfide <=> L-Cysteine. O-Acetyl-L-serine + Hydrogen sulfide <=> L-Cysteine + Acetate (R00897, EC 2.5.1.47). Catalysed by cysteine synthase: unnamed protein product (AO090005000626), unnamed protein product (AO090102000276); O-acetylhomoserine/O-acetylserine sulfhydrylase: unnamed protein product (AO090102000630).
- 3-Dehydroshikimate <=> 3,4-Dihydroxybenzoate. 3-Dehydroshikimate <=> 3,4-Dihydroxybenzoate + H2O (R01627, EC 4.2.1.118). Catalysed by 3-dehydroshikimate dehydratase: unnamed protein product (AO090038000266), unnamed protein product (AO090103000429), unnamed protein product (AO090701000638).
- L-Histidine => Hercynine. L-Histidine + 3 S-Adenosyl-L-methionine + H+ <=> Hercynine + 3 S-Adenosyl-L-homocysteine (R01169, EC 2.1.1.44). Catalysed by L-histidine Nalpha-methyltransferase / hercynylcysteine S-oxide synthase: unnamed protein product (AO090012000265), unnamed protein product (AO090023000415).
- trans,trans-Farnesyl diphosphate <=> Aristolochene. trans,trans-Farnesyl diphosphate <=> Aristolochene + Diphosphate (R02307, EC 4.2.3.9). Catalysed by aristolochene synthase: unnamed protein product (AO090011000103).
- trans,trans-Farnesyl diphosphate <=> ditrans,polycis-Polyprenyl diphosphate. trans,trans-Farnesyl diphosphate + n Isopentenyl diphosphate <=> ditrans,polycis-Polyprenyl diphosphate + n Diphosphate (R05556, EC 2.5.1.87). Catalysed by ditrans,polycis-polyprenyl diphosphate synthase: unnamed protein product (AO090003001085), unnamed protein product (AO090038000164); dehydrodolichyl diphosphate syntase complex subunit NUS1: unnamed protein product (AO090010000772).
- trans,trans-Farnesyl diphosphate <=> all-trans-Hexaprenyl diphosphate. trans,trans-Farnesyl diphosphate + 3 Isopentenyl diphosphate <=> all-trans-Hexaprenyl diphosphate + 3 Diphosphate (R09245, EC 2.5.1.83). Catalysed by hexaprenyl diphosphate synthase: unnamed protein product (AO090020000085).
- trans,trans-Farnesyl diphosphate <=> S-Farnesyl protein. trans,trans-Farnesyl diphosphate + Protein-cysteine <=> S-Farnesyl protein + Diphosphate (R09844, EC 2.5.1.58). Catalysed by protein farnesyltransferase subunit beta: unnamed protein product (AO090003001188); protein farnesyltransferase/geranylgeranyltransferase type-1 subunit alpha: unnamed protein product (AO090023000791).
- S-Farnesyl protein <=> Protein C-terminal S-farnesyl-L-cysteine. S-Farnesyl protein + H2O <=> Protein C-terminal S-farnesyl-L-cysteine + Peptide (R09845, EC 3.4.24.84). Catalysed by STE24 endopeptidase: unnamed protein product (AO090023000816); intramembrane prenyl-peptidase: unnamed protein product (AO090701000050).
- Protein C-terminal S-farnesyl-L-cysteine <=> Protein C-terminal S-farnesyl-L-cysteine methyl ester. S-Adenosyl-L-methionine + Protein C-terminal S-farnesyl-L-cysteine <=> S-Adenosyl-L-homocysteine + Protein C-terminal S-farnesyl-L-cysteine methyl ester (R04496, EC 2.1.1.100). Catalysed by protein-S-isoprenylcysteine O-methyltransferase: unnamed protein product (AO090011000860).
- Lanosterol <=> 4,4-Dimethyl-5alpha-cholesta-8,14,24-trien-3beta-ol. Lanosterol + 6 Reduced ferredoxin + 6 H+ + 3 Oxygen <=> 4,4-Dimethyl-5alpha-cholesta-8,14,24-trien-3beta-ol + Formate + 6 Oxidized ferredoxin + 4 H2O (R12323, EC 1.14.15.36). Catalysed by sterol 14alpha-demethylase: unnamed protein product.
- Acyl-carrier protein + Malonyl-CoA <=> Malonyl-[acyl-carrier protein]. Malonyl-CoA + Acyl-carrier protein <=> CoA + Malonyl-[acyl-carrier protein] (R01626, EC 2.3.1.39). Catalysed by [acyl-carrier-protein] S-malonyltransferase: unnamed protein product (AO090672000003).
- Acetyl-CoA + Oxaloacetate <=> Citrate. ATP + Citrate + CoA <=> ADP + Orthophosphate + Acetyl-CoA + Oxaloacetate (R00352, EC 2.3.3.8). Catalysed by ATP citrate (pro-S)-lyase: unnamed protein product (AO090023000205), unnamed protein product (AO090023000206).
- Acetyl-CoA <=> Malonyl-CoA. ATP + Acetyl-CoA + HCO3- <=> ADP + Orthophosphate + Malonyl-CoA (R00742, EC 6.4.1.2). Catalysed by acetyl-CoA carboxylase / biotin carboxylase 1: unnamed protein product (AO090011000838).
- Acetaldehyde <=> Acetate. Acetaldehyde + NAD+ + H2O <=> Acetate + NADH + H+ (R00710, EC 1.2.1.3). Catalysed by aldehyde dehydrogenase (NAD+): unnamed protein product (AO090009000417), unnamed protein product (AO090023000467), unnamed protein product (AO090023000697), unnamed protein product (AO090026000741), unnamed protein product (AO090701000318).
- Acetate <=> Acetyl-CoA. ATP + Acetate + CoA <=> AMP + Diphosphate + Acetyl-CoA (R00235, EC 6.2.1.1). Catalysed by acetyl-CoA synthetase: AO090003001112.
- Propanoyl-CoA + Acetyl-CoA <=> 2-Methylacetoacetyl-CoA. Propanoyl-CoA + Acetyl-CoA <=> CoA + 2-Methylacetoacetyl-CoA (R00927, EC 2.3.1.16). Catalysed by acetyl-CoA acyltransferase 1: unnamed protein product.
- cis-beta-D-Glucosyl-2-hydroxycinnamate <=> cis-2-Hydroxycinnamate. cis-beta-D-Glucosyl-2-hydroxycinnamate + H2O <=> cis-2-Hydroxycinnamate + D-Glucose (R04998, EC 3.2.1.21). Catalysed by beta-glucosidase: unnamed protein product (AO090003000497), unnamed protein product (AO090113000148); beta-glucosidase: unnamed protein product (AO090001000266), unnamed protein product (AO090001000544), unnamed protein product (AO090003001511), unnamed protein product (AO090009000356), unnamed protein product (AO090009000554), unnamed protein product (AO090010000034), unnamed protein product (AO090012000003), unnamed protein product (AO090012000135), unnamed protein product (AO090026000123), unnamed protein product (AO090038000223), unnamed protein product (AO090038000425), unnamed protein product (AO090103000127), unnamed protein product (AO090166000048), unnamed protein product (AO090166000090), unnamed protein product (AO090701000244), unnamed protein product (AO090701000274), unnamed protein product (AO090701000841).
- trans-Cinnamate <=> Cinnamoyl-CoA. ATP + trans-Cinnamate + CoA <=> AMP + Diphosphate + Cinnamoyl-CoA (R02255, EC 6.2.1.12). Catalysed by 4-coumarate--CoA ligase: unnamed protein product.
- Very-long-chain acyl-CoA + Malonyl-CoA <=> Very-long-chain 3-oxoacyl-CoA. Very-long-chain acyl-CoA + Malonyl-CoA <=> Very-long-chain 3-oxoacyl-CoA + CO2 + CoA (R10825, EC 2.3.1.199). Catalysed by fatty acid elongase 3: unnamed protein product (AO090003000572), unnamed protein product (AO090102000393).

The pathway described above: Biosynthesis of secondary metabolites - Aspergillus oryzae
KEGG pathway aor01110
